Cysteine and methionine metabolism in Lentilactobacillus parabuchneri
Subsystem of Lactobacillus parabuchneri strain FAM21731 (Tjmoutinho/Lactobacillus), a genome-scale metabolic model of Lentilactobacillus parabuchneri. It holds 15 reactions and 13 genes.
The model file names no subsystems; reactions are grouped by the subsystem or pathway that their identifiers have in BiGG, VMH, KEGG or MetaCyc, so a group may be only a fragment of its pathway.

- H2O + 5-Methylthioadenosine <=> Adenine + 5-Methylthio-D-ribose in the cytosol. Methylthioadenosine methylthioribohydrolase (EC 3.2.2.16, 3.2.2.9), encoded by 152331_._16_._peg_._193 and 152331_._16_._peg_._193.
- H2O + S-Adenosyl-homocysteine <=> Adenine + S-Ribosylhomocysteine in the cytosol. S-Adenosyl-L-homocysteine homocysteinylribohydrolase (EC 3.2.2.9), encoded by 152331_._16_._peg_._193 and 152331_._16_._peg_._193.
- Acetyl-CoA + L-Homoserine => CoA + O-Acetyl-L-homoserine in the cytosol. Acetyl-CoA:L-homoserine O-acetyltransferase (EC 2.3.1.31), encoded by 152331_._16_._peg_._1605.
- H2S2O3 + O-Acetyl-L-homoserine + trdrd => Acetate + H+ + Sulfite + Homocysteine + trdox in the cytosol. O-acetyl-L-homoserine acetate-lyase (L-homocysteine forming), encoded by 152331_._16_._peg_._1603.
- L-Cysteine + O-Acetyl-L-homoserine <=> Acetate + H+ + Cystathionine in the cytosol. O-Acetyl-L-homoserine succinate-lyase (adding cysteine) (EC 2.5.1.48), encoded by 152331_._16_._peg_._245.
- 3-Sulfolactate <=> Pyruvate + Sulfite in the cytosol. 3-sulfolactate bisulfite-lyase (EC 4.4.1.24), encoded by 152331_._16_._peg_._1112.
- S-Adenosyl-L-methionine + Homocysteine => S-Adenosyl-homocysteine + L-Methionine + H+ in the cytosol. S-Adenosyl-L-methionine:L-homocysteine S-methyltransferase (EC 2.1.1.10), encoded by 152331_._16_._peg_._1053.
- Homocysteine + 5-Methyltetrahydropteroyltri-L-glutamate <=> L-Methionine + Tetrahydropteroyltri-L-glutamate in the cytosol. 5-Methyltetrahydropteroyltri-L-glutamate:L-homocysteine S-methyltransferase (EC 2.1.1.14), encoded by 152331_._16_._peg_._597.
- H2O + ATP + L-Methionine => Phosphate + PPi + S-Adenosyl-L-methionine + H+ in the cytosol. ATP:L-methionine S-adenosyltransferase (EC 2.5.1.6), encoded by 152331_._16_._peg_._2031.
- L-Glutamate + 4-methylthio 2-oxobutyrate <=> 2-Oxoglutarate + L-Methionine in the cytosol. 2-keto-4-methylthiobutyrate transamination (EC 2.6.1.5, 2.6.1.57), encoded by 152331_._16_._peg_._112.
- H2S + O-Acetyl-L-homoserine => Acetate + Homocysteine in the cytosol. O-acetyl-L-homoserine:hydrogen sulfide S-(3-amino-3-carboxypropyl)transferase (EC 2.5.1.49, 4.2.99.10), encoded by 152331_._16_._peg_._1603.
- NAD + 3-Mercaptolactate <=> NADH + H+ + Mercaptopyruvate in the cytosol. 3-Mercaptolactate:NAD+ oxidoreductase (EC 1.1.1.27), encoded by 152331_._16_._peg_._1800 or 152331_._16_._peg_._660 or 152331_._16_._peg_._664.
- Succinyl-CoA + L-Homoserine => CoA + O-Succinyl-L-homoserine in the cytosol. Succinyl-CoA:L-homoserine O-succinyltransferase (EC 2.3.1.46), encoded by 152331_._16_._peg_._1602.
- H2S + O-Succinyl-L-homoserine => Succinate + Homocysteine in the cytosol. O4-succinyl-L-homoserine:hydrogen sulfide S-(3-amino-3-carboxypropyl)transferase (EC 2.5.1.-, 2.5.1.48), encoded by 152331_._16_._peg_._1603.
- H2O + O-Succinyl-L-homoserine => NH3 + Succinate + H+ + 2-Oxobutyrate in the cytosol. O-Succinyl-L-homoserine succinate-lyase (deaminating; 2-oxobutanoate-forming) (EC 2.5.1.48, 4.3.1.-), encoded by 152331_._16_._peg_._245.